AGORA2 Salmonella enterica subsp enterica serovar Enteritidis str CDC 2010K 1745: genome-scale metabolic model of Salmonella enterica subsp enterica serovar Enteritidis str CDC 2010K 1745 (version 2.01)
AGORA2 reconstructs the metabolism of human-associated microbes: drafts from KBase/ModelSEED refined with the DEMETER pipeline (Heinken et al. 2023, PMID 36658342).

The model has 1882 reactions, 1537 metabolites and 943 genes. Metabolites by compartment: cytosol 1161, extracellular space 188, periplasm 188.

Subsystems (reactions, genes):
- Transport, periplasmatic: 406, 0
- Exchange/demand reaction: 206, 101
- Glycerophospholipid metabolism: 189, 26
- Fatty acid synthesis: 127, 8
- Nucleotide interconversion: 75, 42
- Vitamin B12 metabolism: 36, 28
- Glycolysis/gluconeogenesis: 35, 36
- Cell wall biosynthesis: 35, 23
- Arginine and proline metabolism: 33, 33
- Valine, leucine, and isoleucine metabolism: 31, 33
- Reactions with no subsystem: 31, 17
- Lipopolysaccharide biosynthesis: 30, 24
- Pentose phosphate pathway: 28, 30
- Ubiquinone and other terpenoid-quinone biosynthesis: 24, 18
- Pyruvate metabolism: 24, 33
- Folate metabolism: 23, 18
- Pyrimidine synthesis: 23, 17
- Citric acid cycle: 22, 33
- Methionine and cysteine metabolism: 20, 22
- Starch and sucrose metabolism: 20, 13
- Fructose and mannose metabolism: 19, 20
- Peptide metabolism: 18, 7
- Glycine, serine, alanine, and threonine metabolism: 18, 24
- NAD metabolism: 18, 17
- Biotin metabolism: 17, 9
- Histidine metabolism: 17, 15
- Pentose and glucuronate interconversions: 16, 18
- Aminosugar metabolism: 16, 16
- Lysine metabolism: 15, 12
- Terpenoid backbone biosynthesis: 15, 9
- Tyrosine metabolism: 14, 17
- Vitamin B6 metabolism: 13, 13
- Purine catabolism: 13, 12
- Purine synthesis: 13, 12
- Thiamine metabolism: 13, 14
- Vitamin B2 metabolism: 13, 13
- CoA synthesis: 12, 11
- Pyrimidine catabolism: 12, 8
- Propanoate metabolism: 11, 17
- Drug metabolism: 11, 2
- Phenylalanine metabolism: 11, 21
- Glyoxylate and dicarboxylate metabolism: 11, 20
- Butanoate metabolism: 10, 10
- Fatty acid oxidation: 10, 7
- Alanine and aspartate metabolism: 10, 17
- Glutamate metabolism: 9, 13
- Tryptophan metabolism: 9, 12
- Heme synthesis: 9, 8
- Galactose metabolism: 9, 10
- Glutathione metabolism: 8, 12
- Urea cycle: 7, 10
- Ascorbate and aldarate metabolism: 6, 4
- Sulfur metabolism: 6, 8
- Unassigned: 6, 12
- Others: 5, 6
- Beta-alanine metabolism: 4, 3
- Nucleotide salvage pathway: 4, 4
- Cholesterol metabolism: 4, 3
- Tetrahydrobiopterin metabolism: 3, 2
- Plant polysaccharide degradation: 3, 1
- Inositol phosphate metabolism: 3, 1
- Nitrogen metabolism: 3, 2
- ROS detoxification: 3, 7
- Biosynthesis of siderophore group nonribosomal peptides: 2, 2
- Nucleotide sugar metabolism: 2, 5
- tRNA Charging: 2, 2
- Carbon fixation pathways in prokaryotes: 1, 2
- Phosphonate and phosphinate metabolism: 1, 1
- Aminobenzoate degradation: 1, 2
- Transport, extracellular: 1, 0
- Miscellaneous: 1, 2
- Squalene and cholesterol synthesis: 1, 1
- Aminophosphonate metabolism: 1, 1
- Oxidative phosphorylation: 1, 1
- Lipoate metabolism: 1, 2
- Selenoamino acid metabolism: 1, 1
- Naphthalene degradation: 1, 1